# Microbial metabolism in diverse environments - Mycolicibacterium fallax (part 1 of 2)
KEGG pathway mfx01120
Organism: Mycolicibacterium fallax (Prokaryotes > Bacteria > Actinomycetota > Mycolicibacterium)
Derived from the reference map by orthology, which does not show that the pathway is active here.
Class: Pathway map

## Pentose phosphate pathway (Pentose phosphate cycle) (module M00004, complete in this genome)
1. beta-D-Glucose 6-phosphate <=> D-Glucono-1,5-lactone 6-phosphate. beta-D-Glucose 6-phosphate + NADP+ <=> D-Glucono-1,5-lactone 6-phosphate + NADPH + H+ (R02736, EC 1.1.1.363, 1.1.1.49). Catalysed by glucose-6-phosphate 1-dehydrogenase: zwf (MFAL_06250). Alternatively: beta-D-Glucose 6-phosphate + NAD+ <=> D-Glucono-1,5-lactone 6-phosphate + NADH + H+ (R10907, EC 1.1.1.363). Catalysed by glucose-6-phosphate 1-dehydrogenase: zwf.
2. D-Glucono-1,5-lactone 6-phosphate <=> 6-Phospho-D-gluconate. D-Glucono-1,5-lactone 6-phosphate + H2O <=> 6-Phospho-D-gluconate (R02035, EC 3.1.1.31). Catalysed by 6-phosphogluconolactonase: pgl (MFAL_06230).
3. 6-Phospho-D-gluconate <=> D-Ribulose 5-phosphate. 6-Phospho-D-gluconate + NADP+ <=> D-Ribulose 5-phosphate + CO2 + NADPH + H+ (R01528, EC 1.1.1.44). Catalysed by 6-phosphogluconate dehydrogenase: gnd (MFAL_08360). Alternatively: 6-Phospho-D-gluconate + NAD+ <=> D-Ribulose 5-phosphate + CO2 + NADH + H+ (R10221, EC 1.1.1.343). Catalysed by 6-phosphogluconate dehydrogenase: gnd.
4. D-Ribulose 5-phosphate <=> D-Xylulose 5-phosphate (R01529, EC 5.1.3.1). Catalysed by ribulose-phosphate 3-epimerase: rpe (MFAL_06010).
5. From the product of step 3: D-Ribulose 5-phosphate <=> D-Ribose 5-phosphate. D-Ribose 5-phosphate <=> D-Ribulose 5-phosphate (R01056, EC 5.3.1.6). Catalysed by ribose 5-phosphate isomerase B: rpiB (MFAL_15100).
6. D-Ribose 5-phosphate + D-Xylulose 5-phosphate <=> Sedoheptulose 7-phosphate + D-Glyceraldehyde 3-phosphate. Sedoheptulose 7-phosphate + D-Glyceraldehyde 3-phosphate <=> D-Ribose 5-phosphate + D-Xylulose 5-phosphate (R01641, EC 2.2.1.1). Catalysed by transketolase: tkt (MFAL_06270).
7. Sedoheptulose 7-phosphate + D-Glyceraldehyde 3-phosphate <=> D-Erythrose 4-phosphate + D-Fructose 6-phosphate (R08575, EC 2.2.1.2). Catalysed by transaldolase: tal (MFAL_06260).
8. D-Erythrose 4-phosphate + D-Xylulose 5-phosphate <=> D-Fructose 6-phosphate + D-Glyceraldehyde 3-phosphate. D-Fructose 6-phosphate + D-Glyceraldehyde 3-phosphate <=> D-Erythrose 4-phosphate + D-Xylulose 5-phosphate (R01067, EC 2.2.1.1). Catalysed by transketolase: tkt.
9. D-Fructose 6-phosphate <=> alpha-D-Glucose 6-phosphate. alpha-D-Glucose 6-phosphate <=> D-Fructose 6-phosphate (R13199, EC 5.3.1.9). Catalysed by glucose-6-phosphate isomerase: pgi (MFAL_36430).
10. alpha-D-Glucose 6-phosphate <=> beta-D-Glucose 6-phosphate (R02739, EC 5.3.1.9). Catalysed by glucose-6-phosphate isomerase: pgi.

## Trans-cinnamate degradation, trans-cinnamate => acetyl-CoA (module M00545, complete in this genome)
1. trans-Cinnamate <=> cis-3-(3-Carboxyethenyl)-3,5-cyclohexadiene-1,2-diol. trans-Cinnamate + Oxygen + NADH + H+ <=> cis-3-(3-Carboxyethenyl)-3,5-cyclohexadiene-1,2-diol + NAD+ (R06783, EC 1.14.12.19). Catalysed by 3-phenylpropionate/trans-cinnamate dioxygenase ferredoxin reductase component: MFAL_28840, MFAL_30730.
2. cis-3-(3-Carboxyethenyl)-3,5-cyclohexadiene-1,2-diol <=> trans-2,3-Dihydroxycinnamate. Reaction R06785. No gene is listed for this step.
3. From the substrate of step 1: trans-Cinnamate => trans-3-Hydroxycinnamate. Reaction R06781. No gene is listed for this step.
4. trans-3-Hydroxycinnamate <=> trans-2,3-Dihydroxycinnamate. trans-3-Hydroxycinnamate + Oxygen + NADH + H+ <=> trans-2,3-Dihydroxycinnamate + H2O + NAD+ (R06787, EC 1.14.13.127). Catalysed by 3-(3-hydroxy-phenyl)propionate hydroxylase: mhpA_1 (MFAL_01410), mhpA_2 (MFAL_03560).
5. trans-2,3-Dihydroxycinnamate <=> 2-Hydroxy-6-ketononatrienedioate. trans-2,3-Dihydroxycinnamate + Oxygen <=> 2-Hydroxy-6-ketononatrienedioate (R06788, EC 1.13.11.16). Catalysed by 2,3-dihydroxyphenylpropionate 1,2-dioxygenase: mhpB (MFAL_01420).
6. 2-Hydroxy-6-ketononatrienedioate <=> 2-Hydroxy-2,4-pentadienoate. 2-Hydroxy-6-ketononatrienedioate + H2O <=> 2-Hydroxy-2,4-pentadienoate + Fumarate (R06789, EC 3.7.1.14). Catalysed by 2-hydroxy-6-oxonona-2,4-dienedioate hydrolase: MFAL_01000, MFAL_01400.
7. 2-Hydroxy-2,4-pentadienoate <=> 4-Hydroxy-2-oxopentanoate. 2-Hydroxy-2,4-pentadienoate + H2O <=> 4-Hydroxy-2-oxopentanoate (R02601, EC 4.2.1.80). Catalysed by 2-keto-4-pentenoate hydratase: MFAL_33580.
8. 4-Hydroxy-2-oxopentanoate <=> Acetaldehyde. Acetaldehyde + Pyruvate <=> 4-Hydroxy-2-oxopentanoate (R00750, EC 4.1.3.39). Catalysed by 4-hydroxy 2-oxovalerate aldolase: bphI-2 (MFAL_33600).
9. Acetaldehyde <=> Acetyl-CoA. Acetaldehyde + CoA + NAD+ <=> Acetyl-CoA + NADH + H+ (R00228, EC 1.2.1.10). Catalysed by acetaldehyde dehydrogenase: mhpF (MFAL_33590).

## Methylcitrate cycle (module M00982, complete in this genome)
1. Oxaloacetate + Propanoyl-CoA <=> 2-Methylcitrate. 2-Methylcitrate + CoA <=> Propanoyl-CoA + Oxaloacetate + H2O (R00931, EC 2.3.3.5). Catalysed by 2-methylcitrate synthase: gltA1 (MFAL_03270).
2. 2-Methylcitrate <=> 2-Methyl-trans-aconitate. Reaction R11263. No gene is listed for this step.
3. 2-Methyl-trans-aconitate <=> (Z)-But-2-ene-1,2,3-tricarboxylate. Reaction R11264. No gene is listed for this step.
  Alternative to steps 2-3: 2-Methylcitrate <=> (Z)-But-2-ene-1,2,3-tricarboxylate. 2-Methylcitrate <=> (Z)-But-2-ene-1,2,3-tricarboxylate + H2O (R04424, EC 4.2.1.79). Catalysed by 2-methylcitrate dehydratase: MFAL_03250.
4. (Z)-But-2-ene-1,2,3-tricarboxylate <=> (2S,3R)-3-Hydroxybutane-1,2,3-tricarboxylate. (2S,3R)-3-Hydroxybutane-1,2,3-tricarboxylate <=> (Z)-But-2-ene-1,2,3-tricarboxylate + H2O (R04425, EC 4.2.1.99). Catalysed by aconitate hydratase A / 2-methylisocitrate dehydratase: MFAL_16860.
5. (2S,3R)-3-Hydroxybutane-1,2,3-tricarboxylate <=> Succinate. (2S,3R)-3-Hydroxybutane-1,2,3-tricarboxylate <=> Pyruvate + Succinate (R00409, EC 4.1.3.30). Catalysed by isocitrate/methylisocitrate lyase: aceA (MFAL_22650); methylisocitrate lyase: prpB (MFAL_03260).
6. Succinate <=> Fumarate. Quinone + Succinate <=> Hydroquinone + Fumarate (R02164, EC 1.3.5.1). Catalysed by succinate dehydrogenase flavoprotein subunit: sdhA_1 (MFAL_11750), MFAL_19660, sdhA_2 (MFAL_24490); succinate dehydrogenase iron-sulfur subunit: MFAL_11740, sdhB (MFAL_19670), MFAL_24500; succinate dehydrogenase cytochrome b subunit: MFAL_11760, MFAL_19640; succinate dehydrogenase membrane anchor subunit: MFAL_19650.
7. Fumarate <=> (S)-Malate. (S)-Malate <=> Fumarate + H2O (R01082, EC 4.2.1.2). Catalysed by fumarate hydratase, class II: fumC (MFAL_37860).
8. (S)-Malate <=> Oxaloacetate. (S)-Malate + NAD+ <=> Oxaloacetate + NADH + H+ (R00342, EC 1.1.1.37). Catalysed by malate dehydrogenase: mdh (MFAL_19380). Alternatively: (S)-Malate + Quinone <=> Oxaloacetate + Hydroquinone (R00361, EC 1.1.5.4). Catalysed by malate dehydrogenase (quinone): mqo (MFAL_03060).

## Assimilatory sulfate reduction, sulfate => H2S (module M00176, complete in this genome)
1. Sulfate <=> Adenylyl sulfate. ATP + Sulfate <=> Diphosphate + Adenylyl sulfate (R00529, EC 2.7.7.4). Catalysed by bifunctional enzyme CysN/CysC: cysNC (MFAL_39530); sulfate adenylyltransferase subunit 2: cysD (MFAL_39520).
2. Adenylyl sulfate <=> 3'-Phosphoadenylyl sulfate. ATP + Adenylyl sulfate <=> ADP + 3'-Phosphoadenylyl sulfate (R00509, EC 2.7.1.25). Catalysed by bifunctional enzyme CysN/CysC: cysNC.
3. 3'-Phosphoadenylyl sulfate <=> Sulfite. Thioredoxin + 3'-Phosphoadenylyl sulfate <=> Thioredoxin disulfide + Sulfite + Adenosine 3',5'-bisphosphate (R02021, EC 1.8.4.8). Catalysed by phosphoadenosine phosphosulfate reductase: cysH (MFAL_14540).
4. Sulfite <=> Hydrogen sulfide. Hydrogen sulfide + 3 NADP+ + 3 H2O <=> Sulfite + 3 NADPH + 3 H+ (R00858, EC 1.8.1.2). Catalysed by sulfite reductase (NADPH) flavoprotein alpha-component: MFAL_39620. Alternatively: Hydrogen sulfide + 6 Oxidized ferredoxin + 3 H2O <=> Sulfite + 6 Reduced ferredoxin + 6 H+ (R00859, EC 1.8.7.1). Catalysed by sulfite reductase (ferredoxin): MFAL_14530.

## Dissimilatory nitrate reduction, nitrate => ammonia (module M00530, complete in this genome)
1. Nitrate <=> Nitrite. Nitrite + Acceptor + H2O <=> Nitrate + Reduced acceptor (R00798, EC 1.7.99.-). Catalysed by nitrate reductase / nitrite oxidoreductase, alpha subunit: MFAL_04330; nitrate reductase / nitrite oxidoreductase, beta subunit: narH (MFAL_04340); nitrate reductase gamma subunit: MFAL_04360. Alternatively: Nitrate + Hydroquinone <=> Nitrite + Quinone + H2O (R09497, EC 1.7.5.1). Catalysed by nitrate reductase / nitrite oxidoreductase, alpha subunit: MFAL_04330; nitrate reductase / nitrite oxidoreductase, beta subunit: narH; nitrate reductase gamma subunit: MFAL_04360.
2. Nitrite <=> Ammonia. Ammonia + 3 NAD+ + 2 H2O <=> Nitrite + 3 NADH + 3 H+ (R00787, EC 1.7.1.15). Catalysed by nitrite reductase (NADH) large subunit: nirB (MFAL_39630); nitrite reductase (NADH) small subunit: MFAL_39640.

## Phosphate acetyltransferase-acetate kinase pathway, acetyl-CoA => acetate (module M00579, complete in this genome)
1. Acetyl-CoA <=> Acetyl phosphate. Acetyl-CoA + Orthophosphate <=> CoA + Acetyl phosphate (R00230, EC 2.3.1.8). Catalysed by phosphate acetyltransferase: pta (MFAL_23260).
2. Acetyl phosphate <=> Acetate. ATP + Acetate <=> ADP + Acetyl phosphate (R00315, EC 2.7.2.1). Catalysed by acetate kinase: ackA (MFAL_23250).

## Reductive citrate cycle (Arnon-Buchanan cycle) (module M00173, partly present)
1. Acetyl-CoA <=> Pyruvate. 2 Reduced ferredoxin + Acetyl-CoA + CO2 + 2 H+ <=> 2 Oxidized ferredoxin + Pyruvate + CoA (R01196, EC 1.2.7.11). Catalysed by 2-oxoglutarate/2-oxoacid ferredoxin oxidoreductase subunit alpha: MFAL_14990; 2-oxoglutarate/2-oxoacid ferredoxin oxidoreductase subunit beta: korB (MFAL_14980).
2. Pyruvate <=> Phosphoenolpyruvate. ATP + Pyruvate + H2O <=> AMP + Phosphoenolpyruvate + Orthophosphate (R00199, EC 2.7.9.2). Catalysed by pyruvate, water dikinase: MFAL_19880.
3. Phosphoenolpyruvate <=> Oxaloacetate. Orthophosphate + Oxaloacetate <=> H2O + Phosphoenolpyruvate + CO2 (R00345, EC 4.1.1.31). Catalysed by phosphoenolpyruvate carboxylase: ppc (MFAL_06190).
  Alternative to steps 2-3: Pyruvate <=> Oxaloacetate. ATP + Pyruvate + HCO3- <=> ADP + Orthophosphate + Oxaloacetate (R00344, EC 6.4.1.1). Catalysed by pyruvate carboxylase: pyc (MFAL_03280).
4. Oxaloacetate <=> (S)-Malate. Reaction R00342 (mdh), as in step 8 of module M00982.
5. (S)-Malate <=> Fumarate. Reaction R01082 (fumC), as in step 7 of module M00982.
6. Fumarate <=> Succinate. Reaction R02164 (sdhA_1, MFAL_19660, sdhA_2, MFAL_11740, sdhB, MFAL_24500, MFAL_11760, MFAL_19640, MFAL_19650), as in step 6 of module M00982.
7. Succinate <=> Succinyl-CoA. ATP + Succinate + CoA <=> ADP + Orthophosphate + Succinyl-CoA (R00405, EC 6.2.1.5). Catalysed by succinyl-CoA synthetase alpha subunit: sucD (MFAL_36510); succinyl-CoA synthetase beta subunit: sucC (MFAL_36500).
8. Succinyl-CoA <=> 2-Oxoglutarate. 2 Reduced ferredoxin + Succinyl-CoA + CO2 + 2 H+ <=> 2 Oxidized ferredoxin + 2-Oxoglutarate + CoA (R01197, EC 1.2.7.11, 1.2.7.3). Catalysed by 2-oxoglutarate/2-oxoacid ferredoxin oxidoreductase subunit alpha: MFAL_14990; 2-oxoglutarate/2-oxoacid ferredoxin oxidoreductase subunit beta: korB.
9. 2-Oxoglutarate <=> Isocitrate. Isocitrate + NADP+ <=> 2-Oxoglutarate + CO2 + NADPH + H+ (R00267, EC 1.1.1.42). Catalysed by isocitrate dehydrogenase: icd2 (MFAL_11130).
10. Isocitrate <=> cis-Aconitate. Isocitrate <=> cis-Aconitate + H2O (R01900, EC 4.2.1.3). Catalysed by aconitate hydratase A / 2-methylisocitrate dehydratase: MFAL_16860.
11. cis-Aconitate <=> Citrate. Citrate <=> cis-Aconitate + H2O (R01325, EC 4.2.1.3). Catalysed by aconitate hydratase A / 2-methylisocitrate dehydratase: MFAL_16860.
12. Citrate <=> (3S)-Citryl-CoA. Reaction R01322. No gene is listed for this step.
13. (3S)-Citryl-CoA <=> Oxaloacetate + Acetyl-CoA. Reaction R00354. No gene is listed for this step.

## Reductive pentose phosphate cycle (Calvin cycle) (module M00165, partly present)
1. CO2 + D-Ribulose 1,5-bisphosphate <=> 3-Phospho-D-glycerate. Reaction R00024. No gene is listed for this step.
2. 3-Phospho-D-glycerate <=> 3-Phospho-D-glyceroyl phosphate. ATP + 3-Phospho-D-glycerate <=> ADP + 3-Phospho-D-glyceroyl phosphate (R01512, EC 2.7.2.3). Catalysed by phosphoglycerate kinase: pgk (MFAL_06160).
3. 3-Phospho-D-glyceroyl phosphate <=> D-Glyceraldehyde 3-phosphate. D-Glyceraldehyde 3-phosphate + Orthophosphate + NAD+ <=> 3-Phospho-D-glyceroyl phosphate + NADH + H+ (R01061, EC 1.2.1.12). Catalysed by glyceraldehyde 3-phosphate dehydrogenase (phosphorylating): MFAL_06150.
4. D-Glyceraldehyde 3-phosphate <=> Glycerone phosphate (R01015, EC 5.3.1.1). Catalysed by triosephosphate isomerase (TIM): tpiA (MFAL_06170).
5. D-Glyceraldehyde 3-phosphate + Glycerone phosphate <=> D-Fructose 1,6-bisphosphate. D-Fructose 1,6-bisphosphate <=> Glycerone phosphate + D-Glyceraldehyde 3-phosphate (R01068, EC 4.1.2.13). Catalysed by fructose-bisphosphate aldolase, class II: fbaA (MFAL_23400).
6. D-Fructose 1,6-bisphosphate <=> D-Fructose 6-phosphate. D-Fructose 1,6-bisphosphate + H2O <=> D-Fructose 6-phosphate + Orthophosphate (R00762, EC 3.1.3.11). Catalysed by fructose-1,6-bisphosphatase II: glpX (MFAL_37870).
7. D-Fructose 6-phosphate + D-Glyceraldehyde 3-phosphate <=> D-Erythrose 4-phosphate + D-Xylulose 5-phosphate. Reaction R01067 (tkt), as in step 8 of module M00004.
8. D-Erythrose 4-phosphate + Glycerone phosphate <=> Sedoheptulose 1,7-bisphosphate. Sedoheptulose 1,7-bisphosphate <=> Glycerone phosphate + D-Erythrose 4-phosphate (R01829, EC 4.1.2.13). Catalysed by fructose-bisphosphate aldolase, class II: fbaA.
9. From the product of step 7: D-Erythrose 4-phosphate + D-Fructose 6-phosphate <=> Sedoheptulose 7-phosphate + D-Glyceraldehyde 3-phosphate. Reaction R08575 (tal), as in step 7 of module M00004.
10. From the product of step 8: Sedoheptulose 1,7-bisphosphate <=> Sedoheptulose 7-phosphate. Reaction R01845. No gene is listed for this step.
11. Sedoheptulose 7-phosphate + D-Glyceraldehyde 3-phosphate <=> D-Ribose 5-phosphate + D-Xylulose 5-phosphate. Reaction R01641 (tkt), as in step 6 of module M00004.
12. D-Ribose 5-phosphate <=> D-Ribulose 5-phosphate. Reaction R01056 (rpiB), as in step 5 of module M00004.
13. From the product of step 11: D-Xylulose 5-phosphate <=> D-Ribulose 5-phosphate. Reaction R01529 (rpe), as in step 4 of module M00004.
14. D-Ribulose 5-phosphate <=> D-Ribulose 1,5-bisphosphate. Reaction R01523. No gene is listed for this step.

## F420 biosynthesis, archaea (module M00378, partly present)
1. 5-Amino-6-(1-D-ribitylamino)uracil <=> 5-Amino-5-(4-hydroxybenzyl)-6-(D-ribitylimino)-5,6-dihydrouracil. 5-Amino-6-(1-D-ribitylamino)uracil + L-Tyrosine + S-Adenosyl-L-methionine <=> 5-Amino-5-(4-hydroxybenzyl)-6-(D-ribitylimino)-5,6-dihydrouracil + Iminoglycine + L-Methionine + 5'-Deoxyadenosine (R12161, EC 2.5.1.147). Catalysed by FO synthase: fbiC (MFAL_38670).
2. 5-Amino-5-(4-hydroxybenzyl)-6-(D-ribitylimino)-5,6-dihydrouracil <=> 7,8-Didemethyl-8-hydroxy-5-deazariboflavin. 5-Amino-5-(4-hydroxybenzyl)-6-(D-ribitylimino)-5,6-dihydrouracil + S-Adenosyl-L-methionine <=> 7,8-Didemethyl-8-hydroxy-5-deazariboflavin + Ammonia + L-Methionine + 5'-Deoxyadenosine (R12162, EC 4.3.1.32). Catalysed by FO synthase: fbiC.
3. New starting compound: (2S)-2-Phospholactate <=> (2S)-Lactyl-2-diphospho-5'-guanosine. (2S)-2-Phospholactate + GTP <=> (2S)-Lactyl-2-diphospho-5'-guanosine + Diphosphate (R09397, EC 2.7.7.68). Catalysed by 2-phospho-L-lactate/phosphoenolpyruvate guanylyltransferase: cofC (MFAL_02200).
4. (2S)-Lactyl-2-diphospho-5'-guanosine + 7,8-Didemethyl-8-hydroxy-5-deazariboflavin <=> Coenzyme F420-0. 7,8-Didemethyl-8-hydroxy-5-deazariboflavin + (2S)-Lactyl-2-diphospho-5'-guanosine <=> Coenzyme F420-0 + GMP (R09398, EC 2.7.8.28). Catalysed by LPPG:FO 2-phospho-L-lactate transferase: cofD (MFAL_19170).
5. Coenzyme F420-0 <=> Coenzyme F420-1. Coenzyme F420-0 + GTP + L-Glutamate <=> Coenzyme F420-1 + GDP + Orthophosphate (R09399, EC 6.3.2.31). Catalysed by dehydro coenzyme F420 reductase / coenzyme F420-0:L-glutamate ligase / coenzyme F420-1:gamma-L-glutamate ligase: fbiB (MFAL_19180).
6. Coenzyme F420-1 <=> Coenzyme F420. Coenzyme F420-1 + GTP + L-Glutamate <=> Coenzyme F420 + GDP + Orthophosphate (R09400, EC 6.3.2.34). Catalysed by dehydro coenzyme F420 reductase / coenzyme F420-0:L-glutamate ligase / coenzyme F420-1:gamma-L-glutamate ligase: fbiB.

## Denitrification, nitrate => nitrogen (module M00529, partly present)
1. Nitrate <=> Nitrite. Reaction R00798 (MFAL_04330, narH, MFAL_04360), as in step 1 of module M00530.
2. Nitrite <=> Nitric oxide. Nitric oxide + H2O + Ferricytochrome c <=> Nitrite + Ferrocytochrome c + H+ (R00783, EC 1.7.2.1). Catalysed by nitrite reductase (NO-forming): MFAL_09600. Alternatively: Nitric oxide + H2O + Oxidized azurin <=> Nitrite + Reduced azurin + H+ (R00785, EC 1.7.2.1). Catalysed by nitrite reductase (NO-forming): MFAL_09600.
3. Nitric oxide <=> Nitrous oxide. 2 Nitric oxide + 2 Ferrocytochrome c + 2 H+ <=> Nitrous oxide + 2 Ferricytochrome c + H2O (R00294, EC 1.7.2.5). Catalysed by nitric oxide reductase subunit B: MFAL_17120.
4. Nitrous oxide <=> Nitrogen. Reaction R02804. No gene is listed for this step.

## Further reactions
  Acetyl-CoA <=> Malonyl-CoA. ATP + Acetyl-CoA + HCO3- <=> ADP + Orthophosphate + Malonyl-CoA (R00742, EC 6.4.1.2). Catalysed by acetyl-CoA carboxylase biotin carboxyl carrier protein: MFAL_18800; acetyl-CoA/propionyl-CoA/long-chain acyl-CoA carboxylase, biotin carboxylase, biotin carboxyl carrier protein: MFAL_19360; acetyl-CoA/propionyl-CoA carboxylase carboxyl transferase subunit: accD6 (MFAL_13650).
  3-Hydroxypropionyl-CoA <=> Propenoyl-CoA. 3-Hydroxypropionyl-CoA <=> Propenoyl-CoA + H2O (R03045, EC 4.2.1.17). Catalysed by enoyl-CoA hydratase: MFAL_06460, MFAL_15480, echA17 (MFAL_15970), MFAL_37560; 3-hydroxyacyl-CoA dehydrogenase / enoyl-CoA hydratase / 3-hydroxybutyryl-CoA epimerase: MFAL_35840.
  Propanoyl-CoA <=> (S)-Methylmalonyl-CoA. ATP + Propanoyl-CoA + HCO3- <=> ADP + Orthophosphate + (S)-Methylmalonyl-CoA (R01859, EC 6.4.1.3). Catalysed by acetyl-CoA/propionyl-CoA/long-chain acyl-CoA carboxylase, biotin carboxylase, biotin carboxyl carrier protein: MFAL_19360; acetyl-CoA/propionyl-CoA carboxylase carboxyl transferase subunit: accD6; propionyl-CoA/long-chain acyl-CoA carboxylase carboxyl transferase subunit: MFAL_19310; acyl-CoA carboxylase epsilon subunit: MFAL_19320.
  (S)-Methylmalonyl-CoA <=> (R)-Methylmalonyl-CoA. (R)-Methylmalonyl-CoA <=> (S)-Methylmalonyl-CoA (R02765, EC 5.1.99.1). Catalysed by methylmalonyl-CoA/ethylmalonyl-CoA epimerase: mce (MFAL_00420).
  (R)-Methylmalonyl-CoA <=> Succinyl-CoA (R00833, EC 5.4.99.2). Catalysed by methylmalonyl-CoA mutase: mutA (MFAL_06640), MFAL_06650.
  2-Methylfumaryl-CoA <=> 3-Methylfumaryl-CoA (R09283, EC 5.4.1.3). Catalysed by 2-methylfumaryl-CoA isomerase: MFAL_26480.
  Crotonoyl-CoA <=> (S)-3-Hydroxybutanoyl-CoA. (S)-3-Hydroxybutanoyl-CoA <=> Crotonoyl-CoA + H2O (R03026, EC 4.2.1.17). Catalysed by enoyl-CoA hydratase: MFAL_06460, MFAL_15480, echA17, MFAL_37560; 3-hydroxyacyl-CoA dehydrogenase / enoyl-CoA hydratase / 3-hydroxybutyryl-CoA epimerase: MFAL_35840.
  (S)-3-Hydroxybutanoyl-CoA <=> Acetoacetyl-CoA. (S)-3-Hydroxybutanoyl-CoA + NAD+ <=> Acetoacetyl-CoA + NADH + H+ (R01975, EC 1.1.1.35). Catalysed by 3-hydroxyacyl-CoA dehydrogenase / enoyl-CoA hydratase / 3-hydroxybutyryl-CoA epimerase: MFAL_35840.
  Acetoacetyl-CoA <=> Acetyl-CoA. 2 Acetyl-CoA <=> CoA + Acetoacetyl-CoA (R00238, EC 2.3.1.16, 2.3.1.9). Catalysed by acetyl-CoA C-acetyltransferase: MFAL_00430, MFAL_08480, fadA2 (MFAL_24550), MFAL_24710, MFAL_30300, MFAL_33710, MFAL_34580, MFAL_35830, MFAL_36520, MFAL_37590; acetyl-CoA acyltransferase: MFAL_00870, MFAL_26620, fadA6 (MFAL_32850), MFAL_32990.
  (2S)-Ethylmalonyl-CoA <=> (2R)-Ethylmalonyl-CoA (R09979, EC 5.1.99.1). Catalysed by methylmalonyl-CoA/ethylmalonyl-CoA epimerase: mce.
  Oxaloacetate + Acetyl-CoA <=> Citrate. Citrate + CoA <=> Acetyl-CoA + H2O + Oxaloacetate (R00351, EC 2.3.3.1, 2.3.3.5). Catalysed by citrate synthase: gltA (MFAL_36080); 2-methylcitrate synthase: gltA1.
  Isocitrate <=> Oxalosuccinate. Isocitrate + NADP+ <=> Oxalosuccinate + NADPH + H+ (R01899, EC 1.1.1.42). Catalysed by isocitrate dehydrogenase: icd2.
  Oxalosuccinate <=> 2-Oxoglutarate. Oxalosuccinate <=> 2-Oxoglutarate + CO2 (R00268, EC 1.1.1.42). Catalysed by isocitrate dehydrogenase: icd2.
  2-Oxoglutarate <=> L-Glutamate. L-Glutamate + NADP+ + H2O <=> 2-Oxoglutarate + Ammonia + NADPH + H+ (R00248, EC 1.4.1.13, 1.4.1.4). Catalysed by glutamate dehydrogenase (NADP+): MFAL_37090; glutamate synthase (NADPH) large chain: MFAL_11390; glutamate synthase (NADPH) small chain: gltD (MFAL_11380).
  5-Aminopentanoate <=> 5-Oxopentanoate. 5-Aminopentanoate + 2-Oxoglutarate <=> 5-Oxopentanoate + L-Glutamate (R02274, EC 2.6.1.48). Catalysed by 4-aminobutyrate aminotransferase / (S)-3-amino-2-methylpropionate transaminase / 5-aminovalerate transaminase: gabT (MFAL_05300).
  5-Oxopentanoate <=> Glutarate. 5-Oxopentanoate + NAD+ + H2O <=> Glutarate + NADH + H+ (R02401, EC 1.2.1.20). Catalysed by succinate-semialdehyde dehydrogenase / glutarate-semialdehyde dehydrogenase: MFAL_36440.
  Glutaryl-CoA <=> Crotonoyl-CoA. Glutaryl-CoA + Electron-transferring flavoprotein <=> Crotonoyl-CoA + Reduced electron-transferring flavoprotein + CO2 (R02488, EC 1.3.8.6). Catalysed by glutaryl-CoA dehydrogenase: MFAL_28740.
  L-2-Aminoadipate 6-semialdehyde <=> L-2-Aminoadipate (R13037). Catalysed by L-aminoadipate-semialdehyde dehydrogenase: MFAL_01060.
  Glycine <=> L-Serine. 5,10-Methylenetetrahydrofolate + Glycine + H2O <=> Tetrahydrofolate + L-Serine (R00945, EC 2.1.2.1). Catalysed by glycine hydroxymethyltransferase: glyA (MFAL_37810).
  D-Glycerate <=> 2-Phospho-D-glycerate. D-Glycerate + ATP <=> 2-Phospho-D-glycerate + ADP (R08572, EC 2.7.1.165). Catalysed by glycerate 2-kinase: MFAL_12810.
  2-Phospho-D-glycerate <=> Phosphoenolpyruvate. 2-Phospho-D-glycerate <=> Phosphoenolpyruvate + H2O (R00658, EC 4.2.1.11). Catalysed by enolase 1/2/3: eno (MFAL_37350).
  2-(1,2-Epoxy-1,2-dihydrophenyl)acetyl-CoA <=> 2-Oxepin-2(3H)-ylideneacetyl-CoA (R09837, EC 5.3.3.18). Catalysed by 2-(1,2-epoxy-1,2-dihydrophenyl)acetyl-CoA isomerase: MFAL_13100, MFAL_34700.
  3-Oxo-5,6-dehydrosuberyl-CoA <=> 5-Carboxy-2-pentenoyl-CoA. 3-Oxo-5,6-dehydrosuberyl-CoA + CoA <=> 5-Carboxy-2-pentenoyl-CoA + Acetyl-CoA (R09839, EC 2.3.1.223). Catalysed by 2-(1,2-epoxy-1,2-dihydrophenyl)acetyl-CoA isomerase: MFAL_13100, MFAL_34700.
  5-Carboxy-2-pentenoyl-CoA <=> (3S)-3-Hydroxyadipyl-CoA. 5-Carboxy-2-pentenoyl-CoA + H2O <=> (3S)-3-Hydroxyadipyl-CoA (R06942, EC 4.2.1.17). Catalysed by enoyl-CoA hydratase: MFAL_06460, MFAL_15480, echA17, MFAL_37560; 3-hydroxyacyl-CoA dehydrogenase / enoyl-CoA hydratase / 3-hydroxybutyryl-CoA epimerase: MFAL_35840.
  (3S)-3-Hydroxyadipyl-CoA <=> 3-Oxoadipyl-CoA. (3S)-3-Hydroxyadipyl-CoA + NAD+ <=> 3-Oxoadipyl-CoA + NADH + H+ (R06941, EC 1.1.1.157, 1.1.1.35). Catalysed by 3-hydroxybutyryl-CoA dehydrogenase: fadB2 (MFAL_22640), MFAL_36630; 3-hydroxyacyl-CoA dehydrogenase / enoyl-CoA hydratase / 3-hydroxybutyryl-CoA epimerase: MFAL_35840.
  3-Oxoadipyl-CoA <=> Succinyl-CoA. Succinyl-CoA + Acetyl-CoA <=> CoA + 3-Oxoadipyl-CoA (R00829, EC 2.3.1.16). Catalysed by acetyl-CoA acyltransferase: MFAL_00870, MFAL_26620, fadA6, MFAL_32990.
  Acetate <=> Acetyl-CoA. ATP + Acetate + CoA <=> AMP + Diphosphate + Acetyl-CoA (R00235, EC 6.2.1.1). Catalysed by acetyl-CoA synthetase: MFAL_31440.
  10-Formyltetrahydrofolate <=> 5,10-Methenyltetrahydrofolate. 5,10-Methenyltetrahydrofolate + H2O <=> 10-Formyltetrahydrofolate + H+ (R01655, EC 3.5.4.9). Catalysed by methylenetetrahydrofolate dehydrogenase (NADP+) / methenyltetrahydrofolate cyclohydrolase: folD (MFAL_19800).
  5,10-Methenyltetrahydrofolate <=> 5,10-Methylenetetrahydrofolate. 5,10-Methylenetetrahydrofolate + NADP+ <=> 5,10-Methenyltetrahydrofolate + NADPH (R01220, EC 1.5.1.5). Catalysed by methylenetetrahydrofolate dehydrogenase (NADP+) / methenyltetrahydrofolate cyclohydrolase: folD.
  5,10-Methylenetetrahydrofolate <=> 5-Methyltetrahydrofolate. 5-Methyltetrahydrofolate + NAD+ <=> 5,10-Methylenetetrahydrofolate + NADH + H+ (R07168, EC 1.5.1.54). Catalysed by methylenetetrahydrofolate reductase (NADH): MFAL_12400.
  (2R)-3-Sulfolactate <=> 3-Sulfopyruvate. (2R)-3-Sulfolactate + NAD+ <=> 3-Sulfopyruvate + NADH + H+ (R07136, EC 1.1.1.37). Catalysed by malate dehydrogenase: mdh.
  L-Aspartate <=> 4-Phospho-L-aspartate. ATP + L-Aspartate <=> ADP + 4-Phospho-L-aspartate (R00480, EC 2.7.2.4). Catalysed by aspartate kinase: ask (MFAL_29960).
  4-Phospho-L-aspartate <=> L-Aspartate 4-semialdehyde. L-Aspartate 4-semialdehyde + Orthophosphate + NADP+ <=> 4-Phospho-L-aspartate + NADPH + H+ (R02291, EC 1.2.1.11). Catalysed by aspartate-semialdehyde dehydrogenase: asd (MFAL_29970).
  2-Hydroxycyclohexane-1-carbonyl-CoA <=> 2-Oxocyclohexane-1-carbonyl-CoA. 2-Hydroxycyclohexane-1-carbonyl-CoA + NAD+ <=> 2-Oxocyclohexane-1-carbonyl-CoA + NADH + H+ (R05582, EC 1.1.1.-). Catalysed by 2-hydroxycyclohexanecarboxyl-CoA dehydrogenase: fabG_1 (MFAL_01160), fabG_2 (MFAL_17240), MFAL_25960.
  3-Oxopropanoate <=> Acetyl-CoA. 3-Oxopropanoate + CoA + NAD+ <=> Acetyl-CoA + CO2 + NADH + H+ (R00705, EC 1.2.1.18, 1.2.1.27). Catalysed by malonate-semialdehyde dehydrogenase (acetylating) / methylmalonate-semialdehyde dehydrogenase: mmsA (MFAL_20800).
  3-Oxopropanoate <=> Acetyl-CoA. 3-Oxopropanoate + CoA + NADP+ <=> Acetyl-CoA + CO2 + NADPH + H+ (R00706, EC 1.2.1.18). Catalysed by malonate-semialdehyde dehydrogenase (acetylating) / methylmalonate-semialdehyde dehydrogenase: mmsA.
  D-Fructose 6-phosphate <=> D-Fructose 1,6-bisphosphate. ATP + D-Fructose 6-phosphate <=> ADP + D-Fructose 1,6-bisphosphate (R00756, EC 2.7.1.11). Catalysed by 6-phosphofructokinase 1: MFAL_09740; 6-phosphofructokinase 2: pfkB (MFAL_19890).
  Acetaldehyde <=> Acetate. Acetaldehyde + NAD+ + H2O <=> Acetate + NADH + H+ (R00710, EC 1.2.1.3). Catalysed by aldehyde dehydrogenase (NAD+): MFAL_01100, MFAL_01200, MFAL_17290, MFAL_20500, MFAL_24680, MFAL_25510, MFAL_34280, MFAL_34820.
  Acetaldehyde <=> Acetate. Acetaldehyde + NADP+ + H2O <=> Acetate + NADPH + H+ (R00711, EC 1.2.1.-). Catalysed by aldehyde dehydrogenase: MFAL_20450, MFAL_20490.
  Glycolate <=> Glyoxylate. Glycolate + Oxygen <=> Glyoxylate + Hydrogen peroxide (R00475, EC 1.1.3.15). Catalysed by glycolate dehydrogenase FAD-linked subunit: MFAL_39300.
  Glycolate <=> Glyoxylate. Glycolate + Acceptor <=> Glyoxylate + Reduced acceptor (R00476, EC 1.1.99.14). Catalysed by glycolate dehydrogenase FAD-linked subunit: MFAL_39300.
  Succinate + 2-Hydroxy-2,4-pentadienoate <=> 2-Hydroxy-6-oxonona-2,4-diene-1,9-dioate. 2-Hydroxy-2,4-pentadienoate + Succinate <=> 2-Hydroxy-6-oxonona-2,4-diene-1,9-dioate + H2O (R02603, EC 3.7.1.14). Catalysed by 2-hydroxy-6-oxonona-2,4-dienedioate hydrolase: MFAL_01000, MFAL_01400.
  (S)-Malate <=> Glyoxylate. (S)-Malate + CoA <=> Acetyl-CoA + H2O + Glyoxylate (R00472, EC 2.3.3.9). Catalysed by malate synthase: glcB (MFAL_08300).
  Pyruvate <=> Phosphoenolpyruvate. ATP + Pyruvate <=> ADP + Phosphoenolpyruvate (R00200, EC 2.7.1.40). Catalysed by pyruvate kinase: pyk (MFAL_07260).
  Phosphoenolpyruvate <=> Enolpyruvoyl-2-diphospho-5'-guanosine. Phosphoenolpyruvate + GTP <=> Enolpyruvoyl-2-diphospho-5'-guanosine + Diphosphate (R12646, EC 2.7.7.105). Catalysed by 2-phospho-L-lactate/phosphoenolpyruvate guanylyltransferase: cofC.
  Enolpyruvoyl-2-diphospho-5'-guanosine + 7,8-Didemethyl-8-hydroxy-5-deazariboflavin <=> Dehydro coenzyme F420-0. Enolpyruvoyl-2-diphospho-5'-guanosine + 7,8-Didemethyl-8-hydroxy-5-deazariboflavin <=> GMP + Dehydro coenzyme F420-0 (R12648, EC 2.7.8.28). Catalysed by LPPG:FO 2-phospho-L-lactate transferase: cofD.
  Dehydro coenzyme F420-0 <=> Coenzyme F420-0. Coenzyme F420-0 + FMN <=> Dehydro coenzyme F420-0 + Reduced FMN (R12720, EC 1.3.8.17). Catalysed by dehydro coenzyme F420 reductase / coenzyme F420-0:L-glutamate ligase / coenzyme F420-1:gamma-L-glutamate ligase: fbiB.
  Pyruvate <=> Acetyl-CoA. Pyruvate + CoA + NAD+ <=> Acetyl-CoA + CO2 + NADH + H+ (R00209, EC 1.2.1.104). Catalysed by pyruvate dehydrogenase E1 component: aceE (MFAL_13590); dihydrolipoyl dehydrogenase: lpdA_1 (MFAL_22700), lpdA_2 (MFAL_31720); pyruvate dehydrogenase E2 component (dihydrolipoyllysine-residue acetyltransferase): MFAL_12910.
  Pyruvate + Succinate semialdehyde <=> 2,4-Dihydroxyhept-2-enedioate. Succinate semialdehyde + Pyruvate <=> 2,4-Dihydroxyhept-2-enedioate (R01647, EC 4.1.2.52). Catalysed by 4-hydroxy-2-oxoheptanedioate aldolase: MFAL_26250.
  Succinate semialdehyde <=> Succinate. Succinate semialdehyde + NAD+ + H2O <=> Succinate + NADH + H+ (R00713, EC 1.2.1.16). Catalysed by succinate-semialdehyde dehydrogenase / glutarate-semialdehyde dehydrogenase: MFAL_36440.
  Succinate semialdehyde <=> Succinate. Succinate semialdehyde + NADP+ + H2O <=> Succinate + NADPH + H+ (R00714, EC 1.2.1.16, 1.2.1.79). Catalysed by succinate-semialdehyde dehydrogenase / glutarate-semialdehyde dehydrogenase: MFAL_36440.
  (S)-3-Hydroxybutanoyl-CoA <=> Acetoacetyl-CoA. (S)-3-Hydroxybutanoyl-CoA + NADP+ <=> Acetoacetyl-CoA + NADPH + H+ (R01976, EC 1.1.1.157). Catalysed by 3-hydroxybutyryl-CoA dehydrogenase: fadB2, MFAL_36630.
  Oxaloacetate <=> Phosphoenolpyruvate. GTP + Oxaloacetate <=> GDP + Phosphoenolpyruvate + CO2 (R00431, EC 4.1.1.32). Catalysed by phosphoenolpyruvate carboxykinase (GTP): pckG (MFAL_24940).
  Oxaloacetate <=> Phosphoenolpyruvate. ITP + Oxaloacetate <=> IDP + Phosphoenolpyruvate + CO2 (R00726, EC 4.1.1.32). Catalysed by phosphoenolpyruvate carboxykinase (GTP): pckG.
  Adipyl-CoA <=> 5-Carboxy-2-pentenoyl-CoA. Adipyl-CoA + FAD <=> 5-Carboxy-2-pentenoyl-CoA + FADH2 (R06943, EC 1.3.99.-). Catalysed by acyl-CoA dehydrogenase: MFAL_34570.
  L-Glutamate <=> L-Glutamine. 2 L-Glutamate + NADP+ <=> L-Glutamine + 2-Oxoglutarate + NADPH + H+ (R00114, EC 1.4.1.13). Catalysed by glutamate synthase (NADPH) large chain: MFAL_11390; glutamate synthase (NADPH) small chain: gltD.
  L-Glutamate <=> 2-Oxoglutarate. L-Glutamate + NAD+ + H2O <=> 2-Oxoglutarate + Ammonia + NADH + H+ (R00243, EC 1.4.1.2). Catalysed by glutamate dehydrogenase: gdh (MFAL_15200).
  2-Oxoglutarate <=> Succinyl-CoA. 2-Oxoglutarate + CoA + NAD+ <=> Succinyl-CoA + CO2 + NADH + H+ (R08549, EC 1.2.1.105). Catalysed by dihydrolipoyl dehydrogenase: lpdA_1, lpdA_2; multifunctional 2-oxoglutarate metabolism enzyme: kgd (MFAL_39190).
  L-Glutamate <=> 4-Aminobutanoate. L-Glutamate <=> 4-Aminobutanoate + CO2 (R00261, EC 4.1.1.15). Catalysed by glutamate decarboxylase: MFAL_20320.
  4-Aminobutanoate <=> Succinate semialdehyde. 4-Aminobutanoate + 2-Oxoglutarate <=> Succinate semialdehyde + L-Glutamate (R01648, EC 2.6.1.19). Catalysed by 4-aminobutyrate aminotransferase / (S)-3-amino-2-methylpropionate transaminase / 5-aminovalerate transaminase: gabT.
  L-Glutamate <=> L-Glutamyl-tRNA(Glu). tRNA(Glu) + L-Glutamate + ATP <=> L-Glutamyl-tRNA(Glu) + Diphosphate + AMP (R05578, EC 6.1.1.17). Catalysed by glutamyl-tRNA synthetase: gltX_1 (MFAL_02110), gltX_2 (MFAL_29600).
  L-Glutamyl-tRNA(Glu) <=> (S)-4-Amino-5-oxopentanoate. L-Glutamyl-tRNA(Glu) + NADPH + H+ <=> (S)-4-Amino-5-oxopentanoate + tRNA(Glu) + NADP+ (R04109, EC 1.2.1.70). Catalysed by glutamyl-tRNA reductase: hemA (MFAL_22310).
  (S)-4-Amino-5-oxopentanoate <=> 5-Aminolevulinate. 5-Aminolevulinate <=> (S)-4-Amino-5-oxopentanoate (R02272, EC 5.4.3.8). Catalysed by glutamate-1-semialdehyde 2,1-aminomutase: hemL (MFAL_22180).
  5-Aminolevulinate <=> Porphobilinogen. 2 5-Aminolevulinate <=> Porphobilinogen + 2 H2O (R00036, EC 4.2.1.24). Catalysed by porphobilinogen synthase: hemB (MFAL_22280).
  Porphobilinogen <=> Hydroxymethylbilane. 4 Porphobilinogen + H2O <=> Hydroxymethylbilane + 4 Ammonia (R00084, EC 2.5.1.61). Catalysed by hydroxymethylbilane synthase: hemC (MFAL_22300).
  Hydroxymethylbilane <=> Uroporphyrinogen III. Hydroxymethylbilane <=> Uroporphyrinogen III + H2O (R03165, EC 4.2.1.75). Catalysed by uroporphyrinogen-III synthase: MFAL_39660; uroporphyrinogen III methyltransferase / synthase: hemD (MFAL_22290).
  Uroporphyrinogen III <=> Precorrin 2. 2 S-Adenosyl-L-methionine + Uroporphyrinogen III <=> 2 S-Adenosyl-L-homocysteine + Precorrin 2 (R03194, EC 2.1.1.107). Catalysed by uroporphyrin-III C-methyltransferase / precorrin-2 dehydrogenase / sirohydrochlorin ferrochelatase: cysG (MFAL_03110); uroporphyrinogen III methyltransferase / synthase: hemD.
  Precorrin 2 <=> Sirohydrochlorin. Precorrin 2 + NAD+ <=> Sirohydrochlorin + NADH + H+ (R03947, EC 1.3.1.76). Catalysed by uroporphyrin-III C-methyltransferase / precorrin-2 dehydrogenase / sirohydrochlorin ferrochelatase: cysG.
